Pyrimidine metabolism in Helicobacter pylori oki673
Subsystem of Helicobacter_pylori_oki673_SEED_model (emmamglass/reconstructor), a genome-scale metabolic model of Helicobacter pylori oki673. It holds 27 reactions and 22 genes.
The model file names no subsystems; reactions are grouped by the subsystem or pathway that their identifiers have in BiGG, VMH, KEGG or MetaCyc, so a group may be only a fragment of its pathway.

- H2O + S-Dihydroorotate ⇌ H+ + N-Carbamoyl-L-aspartate in the cytosol_0. (S)-Dihydroorotate amidohydrolase (EC 3.5.2.3), encoded by fig|1382925.3.peg.604 or fig|1382925.3.peg.295.
- H2O + 2',3'-Cyclic CMP → H+ + 3'-CMP in the cytosol_0. 2',3'-Cyclic CMP 3'-nucleotidohydrolase (EC 3.1.4.16), encoded by fig|1382925.3.peg.123 or fig|1382925.3.peg.1256.
- H2O + 2',3'-Cyclic UMP → H+ + 3'-UMP in the cytosol_0. 2',3'-Cyclic UMP 3'-nucleotidohydrolase (EC 3.1.4.16), encoded by fig|1382925.3.peg.1256 or fig|1382925.3.peg.123.
- H2O + 2 ATP + L-Glutamine + H2CO3 → 2 ADP + Phosphate + L-Glutamate + 2 H+ + Carbamoylphosphate in the cytosol_0. hydrogen carbonate L glutamine amido ligase ADP forming carbamate phosphorylating (EC 6.3.5.5), encoded by fig|1382925.3.peg.952 and fig|1382925.3.peg.1254.
- L-Aspartate + Carbamoylphosphate → Phosphate + H+ + N-Carbamoyl-L-aspartate in the cytosol_0. Carbamoyl-phosphate:L-aspartate carbamoyltransferase (EC 2.1.3.2), encoded by fig|1382925.3.peg.386.
- H2O + H+ + Deoxycytidine → NH3 + Deoxyuridine in the cytosol_0. Deoxycytidine aminohydrolase (EC 3.5.4.14, 3.5.4.5), encoded by fig|1382925.3.peg.600.
- Phosphate + Deoxyuridine ⇌ Uracil + deoxyribose-1-phosphate in the cytosol_0. deoxyuridine:orthophosphate 2-deoxy-D-ribosyltransferase (EC 2.4.2.1, 2.4.2.23, 2.4.2.3), encoded by fig|1382925.3.peg.1198.
- H2O + H+ + Cytidine → NH3 + Uridine in the cytosol_0. Cytidine aminohydrolase (EC 3.5.4.5), encoded by fig|1382925.3.peg.600.
- ATP + CDP ⇌ ADP + CTP in the cytosol_0. ATP CDP phosphotransferase (EC 2.7.4.6), encoded by fig|1382925.3.peg.221.
- ATP + NH3 + UTP ⇌ ADP + Phosphate + CTP + 2 H+ in the cytosol_0. UTP:ammonia ligase(ADP-forming) (EC 6.3.4.2), encoded by fig|1382925.3.peg.369.
- H2O + CTP + H+ → NH3 + UTP in the cytosol_0. CTP aminohydrolase (EC 3.5.4.13), encoded by fig|1382925.3.peg.1097.
- H2O + ATP + L-Glutamine + UTP → ADP + Phosphate + L-Glutamate + CTP + 2 H+ in the cytosol_0. UTP L glutamine amido ligase ADP forming (EC 6.3.4.2), encoded by fig|1382925.3.peg.369.
- ATP + UDP ⇌ ADP + UTP in the cytosol_0. ATP UDP phosphotransferase (EC 2.7.4.6), encoded by fig|1382925.3.peg.221.
- ATP + H+ + dTMP ⇌ ADP + dTDP in the cytosol_0. ATP:dTMP phosphotransferase (EC 2.7.4.12, 2.7.4.13, 2.7.4.9), encoded by fig|1382925.3.peg.1494.
- ATP + dTDP ⇌ ADP + TTP in the cytosol_0. ATP dTDP phosphotransferase (EC 2.7.4.6), encoded by fig|1382925.3.peg.221.
- S-Dihydroorotate + NAD → H+ + NADH + Orotate in the cytosol_0. S dihydroorotate NAD plus oxidoreductase (EC 1.3.1.14, 1.3.3.2), encoded by unknown gene.
- PRPP + Orotate → PPi + H+ + Orotidylic acid in the cytosol_0. Orotidine 5 phosphate diphosphate phospho alpha D ribosyl transferase (EC 2.4.2.10), encoded by fig|1382925.3.peg.1280.
- H+ + Orotidylic acid → CO2 + UMP in the cytosol_0. orotidine 5 phosphate carboxy lyase UMP forming (EC 4.1.1.23), encoded by fig|1382925.3.peg.1620.
- ATP + H+ + UMP ⇌ ADP + UDP in the cytosol_0. ATP UMP phosphotransferase (EC 2.7.4.14, 2.7.4.22, 2.7.4.4), encoded by fig|1382925.3.peg.809 or fig|1382925.3.peg.643 or fig|1382925.3.peg.348.
- ATP + dCDP ⇌ ADP + dCTP in the cytosol_0. ATP dCDP phosphotransferase (EC 2.7.4.6), encoded by fig|1382925.3.peg.221.
- H2O + H+ + dCTP → NH3 + dUTP in the cytosol_0. dCTP aminohydrolase (EC 3.5.4.13), encoded by fig|1382925.3.peg.1097.
- ATP + dUDP ⇌ ADP + dUTP in the cytosol_0. ATP dUDP phosphotransferase (EC 2.7.4.6), encoded by fig|1382925.3.peg.221.
- H2O + dUTP → PPi + 2 H+ + dUMP in the cytosol_0. dUTP nucleotidohydrolase (EC 3.6.1.19, 3.6.1.23), encoded by fig|1382925.3.peg.904.
- ATP + H+ + dUMP ⇌ ADP + dUDP in the cytosol_0. ATP dUMP phosphotransferase (EC 2.7.4.4, 2.7.4.9), encoded by fig|1382925.3.peg.809 or fig|1382925.3.peg.348.
- CDP + trdrd → H2O + dCDP + trdox in the cytosol_0. 2'-Deoxycytidine diphosphate:oxidized-thioredoxin 2'-oxidoreductase (EC 1.17.4.1), encoded by fig|1382925.3.peg.1104 or fig|1382925.3.peg.703.
- NADPH + H+ + trdox ⇌ NADP + trdrd in the cytosol_0. NADPH oxidized thioredoxin oxidoreductase (EC 1.6.4.5, 1.8.1.9), encoded by fig|1382925.3.peg.864.
- UDP + trdrd → H2O + dUDP + trdox in the cytosol_0. 2 Deoxyuridine 5 diphosphate oxidized thioredoxin 2 oxidoreductase (EC 1.17.4.1), encoded by fig|1382925.3.peg.1104 or fig|1382925.3.peg.703.